2-Oxocarboxylic acid metabolism - Rouxiella chamberiensis
KEGG pathway rcb01210
Organism: Rouxiella chamberiensis (Prokaryotes > Bacteria > Enterobacteria > Rouxiella)
Projected from a reference pathway through KEGG orthologs, so not all of it need apply to this organism.
Class: Pathway map

## Citrate cycle, first carbon oxidation, oxaloacetate => 2-oxoglutarate (module M00010, complete in this genome)
(1) Oxaloacetate + Acetyl-CoA => Citrate. Citrate + CoA <=> Acetyl-CoA + H2O + Oxaloacetate (R00351, EC 2.3.3.1). Catalysed by citrate synthase: O1V66_12155.
(2) Citrate => Isocitrate. Citrate <=> cis-Aconitate + H2O (R01325, EC 4.2.1.3). Catalysed by aconitate hydratase 2 / 2-methylisocitrate dehydratase: acnB (O1V66_14235). Then: Isocitrate <=> cis-Aconitate + H2O (R01900, EC 4.2.1.3). Catalysed by aconitate hydratase 2 / 2-methylisocitrate dehydratase: acnB. Alternatively: Citrate <=> Isocitrate (R01324, EC 4.2.1.3). Catalysed by aconitate hydratase 2 / 2-methylisocitrate dehydratase: acnB.
(3) Isocitrate => 2-Oxoglutarate. Isocitrate + NADP+ <=> Oxalosuccinate + NADPH + H+ (R01899, EC 1.1.1.42). Catalysed by isocitrate dehydrogenase: icd (O1V66_10335). Then: Oxalosuccinate <=> 2-Oxoglutarate + CO2 (R00268, EC 1.1.1.42). Catalysed by isocitrate dehydrogenase: icd. Alternatively: Isocitrate + NADP+ <=> 2-Oxoglutarate + CO2 + NADPH + H+ (R00267, EC 1.1.1.42). Catalysed by isocitrate dehydrogenase: icd. Alternatively: Isocitrate + NAD+ <=> 2-Oxoglutarate + CO2 + NADH + H+ (R00709, EC 1.1.1.41). Catalysed by isocitrate dehydrogenase (NAD+): O1V66_08430.

## Leucine biosynthesis, 2-oxoisovalerate => 2-oxoisocaproate (module M00432, complete in this genome)
(1) 3-Methyl-2-oxobutanoic acid + Acetyl-CoA => alpha-Isopropylmalate. alpha-Isopropylmalate + CoA <=> Acetyl-CoA + 3-Methyl-2-oxobutanoic acid + H2O (R01213, EC 2.3.3.13). Catalysed by 2-isopropylmalate synthase: leuA (O1V66_10830), leuA (O1V66_14465).
(2) alpha-Isopropylmalate => (2R,3S)-3-Isopropylmalate. alpha-Isopropylmalate <=> 2-Isopropylmaleate + H2O (R03968, EC 4.2.1.33). Catalysed by 3-isopropylmalate/(R)-2-methylmalate dehydratase large subunit: leuC (O1V66_14475); 3-isopropylmalate/(R)-2-methylmalate dehydratase small subunit: leuD (O1V66_14480). Then: (2R,3S)-3-Isopropylmalate <=> 2-Isopropylmaleate + H2O (R04001, EC 4.2.1.33). Catalysed by 3-isopropylmalate/(R)-2-methylmalate dehydratase large subunit: leuC; 3-isopropylmalate/(R)-2-methylmalate dehydratase small subunit: leuD.
(3) (2R,3S)-3-Isopropylmalate => 4-Methyl-2-oxopentanoate. (2R,3S)-3-Isopropylmalate + NAD+ <=> (2S)-2-Isopropyl-3-oxosuccinate + NADH + H+ (R04426, EC 1.1.1.85). Catalysed by 3-isopropylmalate dehydrogenase: leuB (O1V66_14470). Then: 4-Methyl-2-oxopentanoate + CO2 <=> (2S)-2-Isopropyl-3-oxosuccinate (R01652). Non-enzymatic.

## Valine/isoleucine biosynthesis, pyruvate => valine / 2-oxobutanoate => isoleucine (module M00019, partly present)
(1) Pyruvate => (S)-2-Acetolactate. (S)-2-Acetolactate + CO2 <=> 2 Pyruvate (R00226, EC 2.2.1.6). Catalysed by acetolactate synthase I/II/III large subunit: alsS (O1V66_03510), ilvI (O1V66_14455), ilvG (O1V66_16465); acetolactate synthase I/III small subunit: ilvN (O1V66_14450); acetolactate synthase II small subunit: ilvM (O1V66_16460).
(2) (S)-2-Acetolactate => 3-Hydroxy-3-methyl-2-oxobutanoic acid. Reaction R05071. No gene is listed for this step.
(3) 3-Hydroxy-3-methyl-2-oxobutanoic acid => (R)-2,3-Dihydroxy-3-methylbutanoate. Reaction R04440. No gene is listed for this step.
(4) (R)-2,3-Dihydroxy-3-methylbutanoate => 3-Methyl-2-oxobutanoic acid. (R)-2,3-Dihydroxy-3-methylbutanoate <=> 3-Methyl-2-oxobutanoic acid + H2O (R04441, EC 4.2.1.9). Catalysed by dihydroxy-acid dehydratase: ilvD (O1V66_16450).
(5) 3-Methyl-2-oxobutanoic acid <=> L-Valine. L-Valine + 2-Oxoglutarate <=> 3-Methyl-2-oxobutanoic acid + L-Glutamate (R01214, EC 2.6.1.42). Catalysed by branched-chain amino acid aminotransferase: O1V66_16455.
(6) New starting compound: 2-Oxobutanoate => (S)-2-Aceto-2-hydroxybutanoate. Pyruvate + 2-Oxobutanoate <=> (S)-2-Aceto-2-hydroxybutanoate + CO2 (R08648, EC 2.2.1.6). Catalysed by acetolactate synthase I/II/III large subunit: alsS, ilvI, ilvG; acetolactate synthase I/III small subunit: ilvN; acetolactate synthase II small subunit: ilvM.
(7) (S)-2-Aceto-2-hydroxybutanoate => (R)-3-Hydroxy-3-methyl-2-oxopentanoate. Reaction R05069. No gene is listed for this step.
(8) (R)-3-Hydroxy-3-methyl-2-oxopentanoate => (R)-2,3-Dihydroxy-3-methylpentanoate. Reaction R05068. No gene is listed for this step.
(9) (R)-2,3-Dihydroxy-3-methylpentanoate => (S)-3-Methyl-2-oxopentanoic acid. (R)-2,3-Dihydroxy-3-methylpentanoate <=> (S)-3-Methyl-2-oxopentanoic acid + H2O (R05070, EC 4.2.1.9). Catalysed by dihydroxy-acid dehydratase: ilvD.
(10) (S)-3-Methyl-2-oxopentanoic acid <=> L-Isoleucine. L-Isoleucine + 2-Oxoglutarate <=> (S)-3-Methyl-2-oxopentanoic acid + L-Glutamate (R02199, EC 2.6.1.42). Catalysed by branched-chain amino acid aminotransferase: O1V66_16455.

## Ornithine biosynthesis, glutamate => ornithine (module M00028, partly present)
(1) L-Glutamate => N-Acetyl-L-glutamate. Reaction R00259. No gene is listed for this step.
(2) N-Acetyl-L-glutamate => N-Acetyl-L-glutamate 5-phosphate. ATP + N-Acetyl-L-glutamate <=> ADP + N-Acetyl-L-glutamate 5-phosphate (R02649, EC 2.7.2.8). Catalysed by acetylglutamate kinase: argB (O1V66_16600).
(3) N-Acetyl-L-glutamate 5-phosphate => N-Acetyl-L-glutamate 5-semialdehyde. N-Acetyl-L-glutamate 5-semialdehyde + Orthophosphate + NADP+ <=> N-Acetyl-L-glutamate 5-phosphate + NADPH + H+ (R03443, EC 1.2.1.38). Catalysed by N-acetyl-gamma-glutamyl-phosphate reductase: argC (O1V66_16605).
(4) N-Acetyl-L-glutamate 5-semialdehyde => N-Acetylornithine. N-Acetylornithine + 2-Oxoglutarate <=> N-Acetyl-L-glutamate 5-semialdehyde + L-Glutamate (R02283, EC 2.6.1.11). Catalysed by acetylornithine/N-succinyldiaminopimelate aminotransferase: O1V66_18745.
(5) N-Acetylornithine => L-Ornithine. N-Acetylornithine + H2O <=> Acetate + L-Ornithine (R00669, EC 3.5.1.16). Catalysed by acetylornithine deacetylase: O1V66_01255, O1V66_03645, argE (O1V66_16610).

## Isoleucine biosynthesis, pyruvate => 2-oxobutanoate (module M00535, partly present)
(1) Pyruvate => (R)-2-Methylmalate. Reaction R07399. No gene is listed for this step.
(2) (R)-2-Methylmalate => 2-Methylmaleate. (R)-2-Methylmalate <=> 2-Methylmaleate + H2O (R03896, EC 4.2.1.35). Catalysed by 3-isopropylmalate/(R)-2-methylmalate dehydratase large subunit: leuC; 3-isopropylmalate/(R)-2-methylmalate dehydratase small subunit: leuD.
(3) 2-Methylmaleate => D-erythro-3-Methylmalate. 2-Methylmaleate + H2O <=> D-erythro-3-Methylmalate (R03898, EC 4.2.1.35). Catalysed by 3-isopropylmalate/(R)-2-methylmalate dehydratase large subunit: leuC; 3-isopropylmalate/(R)-2-methylmalate dehydratase small subunit: leuD.
(4) D-erythro-3-Methylmalate => 2-Oxobutanoate. 2-Oxobutanoate + CO2 + NADH + H+ <=> D-erythro-3-Methylmalate + NAD+ (R00994, EC 1.1.1.85). Catalysed by 3-isopropylmalate dehydrogenase: leuB.

## Further reactions
* L-Aspartate => 4-Phospho-L-aspartate. ATP + L-Aspartate <=> ADP + 4-Phospho-L-aspartate (R00480, EC 2.7.2.4). Catalysed by aspartate kinase: lysC (O1V66_15700).
* 4-Phospho-L-aspartate => L-Aspartate 4-semialdehyde. L-Aspartate 4-semialdehyde + Orthophosphate + NADP+ <=> 4-Phospho-L-aspartate + NADPH + H+ (R02291, EC 1.2.1.11). Catalysed by aspartate-semialdehyde dehydrogenase: asd (O1V66_18505).
* 2-Oxoglutarate <=> L-Glutamate. L-Alanine + 2-Oxoglutarate <=> Pyruvate + L-Glutamate (R00258, EC 2.6.1.2). Catalysed by alanine-synthesizing transaminase: O1V66_02140.
* Links 2-Oxoglutarate + L-Phenylalanine and L-Glutamate + Phenylpyruvate. L-Phenylalanine + 2-Oxoglutarate <=> Phenylpyruvate + L-Glutamate (R00694, EC 2.6.1.1). Catalysed by aspartate aminotransferase: O1V66_03620, O1V66_07250, O1V66_08955; aspartate aminotransferase: O1V66_11110.
* Links 2-Oxoglutarate + L-Tyrosine and L-Glutamate + 3-(4-Hydroxyphenyl)pyruvate. L-Tyrosine + 2-Oxoglutarate <=> 3-(4-Hydroxyphenyl)pyruvate + L-Glutamate (R00734, EC 2.6.1.1). Catalysed by aspartate aminotransferase: O1V66_03620, O1V66_07250, O1V66_08955; aspartate aminotransferase: O1V66_11110.
* 2-Oxoglutarate => Succinyl-CoA. 2-Oxoglutarate + CoA + NAD+ <=> Succinyl-CoA + CO2 + NADH + H+ (R08549, EC 1.2.1.105). Catalysed by 2-oxoglutarate dehydrogenase E1 component: sucA (O1V66_12130); dihydrolipoyl dehydrogenase: lpdA (O1V66_14250).
* 2-Oxoadipate => Glutaryl-CoA. 2-Oxoadipate + CoA + NAD+ <=> Glutaryl-CoA + CO2 + NADH + H+ (R01933, EC 1.2.1.-). Catalysed by dihydrolipoyl dehydrogenase: lpdA.
* Pyruvate => Acetyl-CoA. Pyruvate + CoA + NAD+ <=> Acetyl-CoA + CO2 + NADH + H+ (R00209, EC 1.2.1.104). Catalysed by dihydrolipoyl dehydrogenase: lpdA; pyruvate dehydrogenase E2 component (dihydrolipoyllysine-residue acetyltransferase): aceF (O1V66_14255).
* 3-Methyl-2-oxobutanoic acid => 2-Methylpropanoyl-CoA. 3-Methyl-2-oxobutanoic acid + CoA + NAD+ <=> 2-Methylpropanoyl-CoA + CO2 + NADH + H+ (R01210, EC 1.2.1.25). Catalysed by dihydrolipoyl dehydrogenase: lpdA.
* 2-Oxobutanoate <=> (S)-2-Aminobutanoate. (S)-2-Aminobutanoate + 2-Oxoglutarate <=> 2-Oxobutanoate + L-Glutamate (R10991, EC 2.6.1.42). Catalysed by branched-chain amino acid aminotransferase: O1V66_16455.
* (S)-3-Methyl-2-oxopentanoic acid => (S)-2-Methylbutanoyl-CoA. (S)-3-Methyl-2-oxopentanoic acid + CoA + NAD+ <=> (S)-2-Methylbutanoyl-CoA + CO2 + NADH + H+ (R03171, EC 1.2.1.25). Catalysed by dihydrolipoyl dehydrogenase: lpdA.
* Oxaloacetate <=> L-Aspartate. L-Aspartate + 2-Oxoglutarate <=> Oxaloacetate + L-Glutamate (R00355, EC 2.6.1.1). Catalysed by aspartate aminotransferase: O1V66_03620, O1V66_07250, O1V66_08955; aspartate aminotransferase: O1V66_11110.
* alpha-Isopropylmalate => (2R,3S)-3-Isopropylmalate. (2R,3S)-3-Isopropylmalate <=> alpha-Isopropylmalate (R10170, EC 4.2.1.33). Catalysed by 3-isopropylmalate/(R)-2-methylmalate dehydratase large subunit: leuC; 3-isopropylmalate/(R)-2-methylmalate dehydratase small subunit: leuD.
* (2R,3S)-3-Isopropylmalate => 4-Methyl-2-oxopentanoate. (2R,3S)-3-Isopropylmalate + NAD+ <=> 4-Methyl-2-oxopentanoate + CO2 + NADH + H+ (R10052, EC 1.1.1.85). Catalysed by 3-isopropylmalate dehydrogenase: leuB.
* 4-Methyl-2-oxopentanoate <=> L-Leucine. L-Leucine + 2-Oxoglutarate <=> 4-Methyl-2-oxopentanoate + L-Glutamate (R01090, EC 2.6.1.42). Catalysed by branched-chain amino acid aminotransferase: O1V66_16455.
* 4-Methyl-2-oxopentanoate => 3-Methylbutanoyl-CoA. 4-Methyl-2-oxopentanoate + CoA + NAD+ <=> 3-Methylbutanoyl-CoA + CO2 + NADH + H+ (R01651, EC 1.2.1.25). Catalysed by dihydrolipoyl dehydrogenase: lpdA.
* 2-(2'-Methylthio)ethylmalic acid <=> 3-(2'-Methylthio)ethylmalic acid (R08620, EC 4.2.1.170). Catalysed by 3-isopropylmalate/(R)-2-methylmalate dehydratase large subunit: leuC.
* Links 2-Oxo-5-methylthiopentanoic acid and Homomethionine. 2-Oxo-5-methylthiopentanoic acid + L-Amino acid <=> Homomethionine + 2-Oxo acid (R08622, EC 2.6.1.-). Catalysed by branched-chain amino acid aminotransferase: O1V66_16455.
* 2-(3'-Methylthio)propylmalic acid <=> 3-(3'-Methylthio)propylmalic acid (R08624, EC 4.2.1.170). Catalysed by 3-isopropylmalate/(R)-2-methylmalate dehydratase large subunit: leuC.
* Links 2-Oxo-6-methylthiohexanoic acid and Dihomomethionine. 2-Oxo-6-methylthiohexanoic acid + L-Amino acid <=> Dihomomethionine + 2-Oxo acid (R08626, EC 2.6.1.-). Catalysed by branched-chain amino acid aminotransferase: O1V66_16455.
* 2-(4'-Methylthio)butylmalic acid <=> 3-(4'-Methylthio)butylmalic acid (R08628, EC 4.2.1.170). Catalysed by 3-isopropylmalate/(R)-2-methylmalate dehydratase large subunit: leuC.
* 2-(5'-Methylthio)pentylmalic acid <=> 3-(5'-Methylthio)pentylmalic acid (R08634, EC 4.2.1.170). Catalysed by 3-isopropylmalate/(R)-2-methylmalate dehydratase large subunit: leuC.
* 2-(6'-Methylthio)hexylmalic acid <=> 3-(6'-Methylthio)hexylmalic acid (R08641, EC 4.2.1.170). Catalysed by 3-isopropylmalate/(R)-2-methylmalate dehydratase large subunit: leuC.
* 2-(7'-Methylthio)heptylmalic acid <=> 3-(7'-Methylthio)heptylmalic acid (R08645, EC 4.2.1.170). Catalysed by 3-isopropylmalate/(R)-2-methylmalate dehydratase large subunit: leuC.

## Modules complete in this genome
* Citrate cycle, first carbon oxidation, oxaloacetate => 2-oxoglutarate (M00010)
* Leucine biosynthesis, 2-oxoisovalerate => 2-oxoisocaproate (M00432)
